Clostridium_18 (cgj-tang/MAMBO_MCMC_run): Glyoxylate and dicarboxylate metabolism
Organism: Clostridium novyi NT
5 reactions and 6 genes.
The model file names no subsystems; reactions are grouped by the subsystem or pathway that their identifiers have in BiGG, VMH, KEGG or MetaCyc, so a group may be only a fragment of its pathway.

1. (3R)-3-Hydroxybutanoyl-CoA hydro-lyase (rxn02168_c0), EC 4.2.1.55
   (R)-3-Hydroxybutanoyl-CoA ⇌ H2O + Crotonyl-CoA  (cytosol_0)
   Genes: fig|386415.7.peg.1982

2. R tartrate hydro lyase oxaloacetate forming (rxn00245_c0), EC 4.2.1.32
   Tartrate → H2O + Oxaloacetate  (cytosol_0)
   Genes: (fig|386415.7.peg.1158) or (fig|386415.7.peg.1157)

3. Oxalate:CoA ligase (AMP-forming) (rxn01135_c0), EC 6.2.1.8
   ATP + CoA + Oxalate ⇌ PPi + AMP + Oxalyl-CoA  (cytosol_0)
   Genes: fig|386415.7.peg.1187

4. glycine synthase (rxn00908_c0), EC 1.4.4.2, 1.8.1.4, 2.1.2.10
   NAD + Glycine + Tetrahydrofolate ⇌ NADH + CO2 + NH3 + 5-10-Methylenetetrahydrofolate  (cytosol_0)
   Genes: fig|386415.7.peg.1523

5. 4 hydroxy 2 oxoglutarate glyoxylate lyase pyruvate forming (rxn00328_c0), EC 4.1.3.16, 4.1.3.42
   4-Hydroxy-2-oxoglutarate ⇌ Pyruvate + Glyoxalate  (cytosol_0)
   Genes: ((fig|386415.7.peg.584) and (fig|386415.7.peg.584)) or (fig|386415.7.peg.584)

Genes: fig|386415.7.peg.1982, fig|386415.7.peg.1158, fig|386415.7.peg.1157, fig|386415.7.peg.1187, fig|386415.7.peg.1523, fig|386415.7.peg.584